# Cardiolipin Biosynthesis CL(10:0/13:0/18:0/23:0) (SMP0177089, PW178781)

Organism: Homo sapiens
Category: Metabolite Pathway / Metabolic

## Description
Cardiolipin (CL) is an important component of the inner mitochondrial membrane where it constitutes about 20% of the total lipid composition. It is essential for the optimal function of numerous enzymes that are involved in mitochondrial energy metabolism (Wikipedia). Cardiolipin biosynthesis occurs mainly in the mitochondria, but there also exists an alternative synthesis route for CDP-diacylglycerol that takes place in the endoplasmic reticulum. This second route may supplement this pathway. All membrane-localized enzymes are coloured dark green in the image. First, dihydroxyacetone phosphate (or glycerone phosphate) from glycolysis is used by the cytosolic enzyme glycerol-3-phosphate dehydrogenase [NAD(+)] to synthesize sn-glycerol 3-phosphate. Second, the mitochondrial outer membrane enzyme glycerol-3-phosphate acyltransferase esterifies an acyl-group to the sn-1 position of sn-glycerol 3-phosphate to form 1-acyl-sn-glycerol 3-phosphate (lysophosphatidic acid or LPA). Third, the enzyme 1-acyl-sn-glycerol-3-phosphate acyltransferase converts LPA into phosphatidic acid (PA or 1,2-diacyl-sn-glycerol 3-phosphate) by esterifying an acyl-group to the sn-2 position of the glycerol backbone. PA is then transferred to the inner mitochondrial membrane to continue cardiolipin synthesis. Fourth, magnesium-dependent phosphatidate cytidylyltransferase catalyzes the conversion of PA into CDP-diacylglycerol. Fifth, CDP-diacylglycerol--glycerol-3-phosphate 3-phosphatidyltransferase synthesizes phosphatidylglycerophosphate (PGP). Sixth, phosphatidylglycerophosphatase and protein-tyrosine phosphatase dephosphorylates PGP to form phosphatidylglycerol (PG). Last, cardiolipin synthase catalyzes the synthesis of cardiolipin by transferring a phosphatidyl group from a second CDP-diacylglycerol to PG. It requires a divalent metal cation cofactor.

## References
PMID 16678169, PMID 21173190, PMID 22409430, PMID 16460752, PMID 24549054, PMID 7772607, PMID 14702039, PMID 17974005